ModelinRefCondition_f6p_c (bgoli/cbmpy-dev): Folate Metabolism
Organism: an organism or community that the file does not name
12 reactions.
The model file names no subsystems; reactions are grouped by the subsystem or pathway that their identifiers have in BiGG, VMH, KEGG or MetaCyc, so a group may be only a fragment of its pathway.

- ATP + 2-Amino-4-hydroxy-6-hydroxymethyl-7,8-dihydropteridine → H+ + AMP + 2-Amino-4-hydroxy-6-hydroxymethyl-7,8-dihydropteridine diphosphate in the cytosol. 2-amino-4-hydroxy-6-hydroxymethyldihydropteridine diphosphokinase, no gene assigned.
- 2-Amino-4-hydroxy-6-hydroxymethyl-7,8-dihydropteridine diphosphate + 4-Aminobenzoate → Diphosphate + Dihydropteroate in the cytosol. dihydropteroate synthase (EC 2.5.1.15), no gene assigned.
- H+ + 5-Formyltetrahydrofolate ⇌ H2O + 5,10-Methenyltetrahydrofolate in the cytosol. aminomethyltransferase, no gene assigned.
- H2O + 5,10-Methenyltetrahydrofolate ⇌ H+ + 10-Formyltetrahydrofolate in the cytosol. methenyltetrahydrofolate cyclohydrolase (EC 1.5.1.15, 3.5.4.9), no gene assigned.
- H2O + 10-Formyltetrahydrofolate → H+ + 5,6,7,8-Tetrahydrofolate + Formate in the cytosol. formyltetrahydrofolate deformylase (EC 3.5.1.10), no gene assigned.
- ATP + 5,6,7,8-Tetrahydrofolate + Formate → ADP + Phosphate + 10-Formyltetrahydrofolate in the cytosol. formate-tetrahydrofolate ligase (EC 6.3.4.3), no gene assigned.
- NAD+ + 5,6,7,8-Tetrahydrofolate + Glycine → NADH + CO2 + Ammonium + 5,10-Methylenetetrahydrofolate in the cytosol. Glycine Cleavage System (EC 1.4.4.2, 1.8.1.4, 2.1.2.10), no gene assigned.
- 2 H+ + NADH + 5,10-Methylenetetrahydrofolate → NAD+ + 5-Methyltetrahydrofolate in the cytosol. 5,10-methylenetetrahydrofolate reductase (NADH) (EC 1.5.1.20), no gene assigned.
- NADP+ + 5,10-Methylenetetrahydrofolate → NADPH + 5,10-Methenyltetrahydrofolate in the cytosol. methylenetetrahydrofolate dehydrogenase (NADP) (EC 1.5.1.5), no gene assigned.
- NAD+ + 5,10-Methylenetetrahydrofolate → NADH + 5,10-Methenyltetrahydrofolate in the cytosol. methylenetetrahydrofolate dehydrogenase (NAD) (EC 1.5.1.15), no gene assigned.
- ATP + L-Glutamate + 5,6,7,8-Tetrahydrofolate ⇌ ADP + H+ + Phosphate + Tetrahydrofolyl-[Glu](2) in the cytosol. Tetrahydrofolate_L-glutamate gamma-ligase (ADP-forming) (EC 6.3.2.17), no gene assigned.
- NAD+ + H2O + Glycolaldehyde → 2 H+ + NADH + Glycolate in the cytosol. Glycolaldehyde dehydrogenase (EC 1.2.1.21), no gene assigned.